A KEGG organism pathway
Organism: Bradyrhizobium commune (Prokaryotes > Bacteria > Alphaproteobacteria > Bradyrhizobium) (part 2 of 3)
Genes are placed on KEGG's reference pathway by orthology. The organism may not use every step.

Further reactions:
D-Galactonate <=> 2-Dehydro-3-deoxy-D-galactonate. D-Galactonate <=> 2-Dehydro-3-deoxy-D-galactonate + H2O (R03033, EC 4.2.1.6). Catalysed by galactonate dehydratase: IC761_15015.
L-Aspartate <=> 4-Phospho-L-aspartate. ATP + L-Aspartate <=> ADP + 4-Phospho-L-aspartate (R00480, EC 2.7.2.4). Catalysed by aspartate kinase: IC761_02895.
4-Phospho-L-aspartate <=> L-Aspartate 4-semialdehyde. L-Aspartate 4-semialdehyde + Orthophosphate + NADP+ <=> 4-Phospho-L-aspartate + NADPH + H+ (R02291, EC 1.2.1.11). Catalysed by aspartate-semialdehyde dehydrogenase: IC761_01675, IC761_17560.
L-Aspartate 4-semialdehyde <=> L-2,4-Diaminobutanoate. L-Glutamate + L-Aspartate 4-semialdehyde <=> 2-Oxoglutarate + L-2,4-Diaminobutanoate (R06977, EC 2.6.1.76). Catalysed by L-2,4-diaminobutyrate transaminase: IC761_30415.
2-Hydroxy-5-carboxymethylmuconate semialdehyde <=> 5-Carboxymethyl-2-hydroxymuconate. 2-Hydroxy-5-carboxymethylmuconate semialdehyde + NAD+ + H2O <=> 5-Carboxymethyl-2-hydroxymuconate + NADH + H+ (R04418, EC 1.2.1.60). Catalysed by 5-carboxymethyl-2-hydroxymuconic-semialdehyde dehydrogenase: hpaE (IC761_24565).
5-Carboxymethyl-2-hydroxymuconate <=> 5-Carboxy-2-oxohept-3-enedioate (R04379, EC 5.3.3.10). Catalysed by 5-carboxymethyl-2-hydroxymuconate isomerase: IC761_24560.
2,3-Dihydroxy-p-cumate <=> 2-Hydroxy-3-carboxy-6-oxo-7-methylocta-2,4-dienoate. 2,3-Dihydroxy-p-cumate + Oxygen <=> 2-Hydroxy-3-carboxy-6-oxo-7-methylocta-2,4-dienoate (R05248, EC 1.13.11.-). Catalysed by 2,3-dihydroxy-p-cumate/2,3-dihydroxybenzoate 3,4-dioxygenase: IC761_06720.
L-Xylulose 5-phosphate <=> L-Ribulose 5-phosphate. L-Ribulose 5-phosphate <=> L-Xylulose 5-phosphate (R03244, EC 5.1.3.22). Catalysed by L-ribulose-5-phosphate 3-epimerase: IC761_11735.
3-Oxopropanoate <=> Acetyl-CoA. 3-Oxopropanoate + CoA + NAD+ <=> Acetyl-CoA + CO2 + NADH + H+ (R00705, EC 1.2.1.18, 1.2.1.27). Catalysed by malonate-semialdehyde dehydrogenase (acetylating) / methylmalonate-semialdehyde dehydrogenase: IC761_21380.
3-Oxopropanoate <=> Acetyl-CoA. 3-Oxopropanoate + CoA + NADP+ <=> Acetyl-CoA + CO2 + NADPH + H+ (R00706, EC 1.2.1.18). Catalysed by malonate-semialdehyde dehydrogenase (acetylating) / methylmalonate-semialdehyde dehydrogenase: IC761_21380.
Oxaloacetate <=> Phosphoenolpyruvate. ATP + Oxaloacetate <=> ADP + Phosphoenolpyruvate + CO2 (R00341, EC 4.1.1.49). Catalysed by phosphoenolpyruvate carboxykinase (ATP): IC761_03925.
Methanol <=> Formaldehyde. Methanol + 2 Ferricytochrome cL <=> Formaldehyde + 2 Ferrocytochrome cL + 2 H+ (R01146, EC 1.1.2.10). Catalysed by lanthanide-dependent methanol dehydrogenase: IC761_10440.
Thiosulfate <=> Sulfate. Thiosulfate + 5 H2O + 8 Ferricytochrome c <=> 2 Sulfate + 8 Ferrocytochrome c + 10 H+ (R10151). Catalysed by L-cysteine S-thiosulfotransferase: soxA (IC761_25615), soxA (IC761_34960); L-cysteine S-thiosulfotransferase: soxX (IC761_25600), soxX (IC761_34945); S-sulfosulfanyl-L-cysteine sulfohydrolase: soxB (IC761_34970); sulfane dehydrogenase subunit SoxC: soxC (IC761_10920); sulfur-oxidizing protein SoxY: IC761_10520, IC761_25605, soxY (IC761_34950); sulfur-oxidizing protein SoxZ: soxZ (IC761_25610), soxZ (IC761_34955); S-disulfanyl-L-cysteine oxidoreductase SoxD: IC761_10925.
Hydrogen sulfide <=> Sulfur. Hydrogen sulfide + 2 Ferricytochrome c <=> Sulfur + 2 Ferrocytochrome c + 2 H+ (R09499, EC 1.8.2.3). Catalysed by sulfide dehydrogenase [flavocytochrome c] flavoprotein chain: IC761_25595.
(Z)-But-2-ene-1,2,3-tricarboxylate <=> (2S,3R)-3-Hydroxybutane-1,2,3-tricarboxylate. (2S,3R)-3-Hydroxybutane-1,2,3-tricarboxylate <=> (Z)-But-2-ene-1,2,3-tricarboxylate + H2O (R04425, EC 4.2.1.99). Catalysed by aconitate hydratase A / 2-methylisocitrate dehydratase: acnA.
Acetaldehyde <=> Acetate. Acetaldehyde + NAD+ + H2O <=> Acetate + NADH + H+ (R00710, EC 1.2.1.3). Catalysed by aldehyde dehydrogenase (NAD+): IC761_22250, IC761_25245, IC761_32220.
Acetate <=> Acetyl-CoA. ATP + Acetate + CoA <=> ADP + Acetyl-CoA + Orthophosphate (R00229, EC 6.2.1.13). Catalysed by acetate---CoA ligase (ADP-forming): IC761_22765.
Glycolate <=> Glyoxylate. Glycolate + NADP+ <=> Glyoxylate + NADPH + H+ (R00465, EC 1.1.1.79). Catalysed by glyoxylate/hydroxypyruvate reductase: IC761_05980, IC761_08385.
Glycolate <=> Glyoxylate. Glycolate + Oxygen <=> Glyoxylate + Hydrogen peroxide (R00475, EC 1.1.3.15). Catalysed by glycolate dehydrogenase FAD-linked subunit: IC761_31900; glycolate dehydrogenase FAD-binding subunit: IC761_31885; glycolate dehydrogenase iron-sulfur subunit: glcF (IC761_31880).
Glycolate <=> Glyoxylate. Glycolate + Acceptor <=> Glyoxylate + Reduced acceptor (R00476, EC 1.1.99.14). Catalysed by glycolate dehydrogenase FAD-linked subunit: IC761_31900; glycolate dehydrogenase FAD-binding subunit: IC761_31885; glycolate dehydrogenase iron-sulfur subunit: glcF.
Glycolate <=> Glyoxylate. Glycolate + NAD+ <=> Glyoxylate + NADH + H+ (R00717, EC 1.1.1.26). Catalysed by glyoxylate reductase: IC761_00315.
Fumarate + Acetoacetate <=> 4-Fumarylacetoacetate. Acetoacetate + Fumarate <=> 4-Fumarylacetoacetate + H2O (R01364, EC 3.7.1.2). Catalysed by fumarylacetoacetase: fahA (IC761_02565).
(S)-Malate <=> Glyoxylate. (S)-Malate + CoA <=> Acetyl-CoA + H2O + Glyoxylate (R00472, EC 2.3.3.9). Catalysed by malate synthase: IC761_05395.
Pyruvate <=> Phosphoenolpyruvate. ATP + Pyruvate <=> ADP + Phosphoenolpyruvate (R00200, EC 2.7.1.40). Catalysed by pyruvate kinase: pyk (IC761_06180).
Pyruvate <=> Acetyl-CoA. Pyruvate + CoA + NAD+ <=> Acetyl-CoA + CO2 + NADH + H+ (R00209, EC 1.2.1.104). Catalysed by pyruvate dehydrogenase E1 component subunit alpha: pdhA (IC761_17110); pyruvate dehydrogenase E1 component subunit beta: IC761_17115; pyruvate dehydrogenase E1 component: IC761_25250; dihydrolipoyl dehydrogenase: IC761_01935, lpdA (IC761_17130); pyruvate dehydrogenase E2 component (dihydrolipoyllysine-residue acetyltransferase): IC761_17125.
Pyruvate + Succinate semialdehyde <=> 2,4-Dihydroxyhept-2-enedioate. Succinate semialdehyde + Pyruvate <=> 2,4-Dihydroxyhept-2-enedioate (R01647, EC 4.1.2.52). Catalysed by 4-hydroxy-2-oxoheptanedioate aldolase: IC761_13085, IC761_24545.
Succinate semialdehyde <=> Succinate. Succinate semialdehyde + NAD+ + H2O <=> Succinate + NADH + H+ (R00713, EC 1.2.1.16). Catalysed by succinate-semialdehyde dehydrogenase / glutarate-semialdehyde dehydrogenase: IC761_00115, IC761_30420.
Succinate semialdehyde <=> Succinate. Succinate semialdehyde + NADP+ + H2O <=> Succinate + NADPH + H+ (R00714, EC 1.2.1.16, 1.2.1.79). Catalysed by succinate-semialdehyde dehydrogenase / glutarate-semialdehyde dehydrogenase: IC761_00115, IC761_30420.
(S)-3-Hydroxybutanoyl-CoA <=> Acetoacetyl-CoA. (S)-3-Hydroxybutanoyl-CoA + NADP+ <=> Acetoacetyl-CoA + NADPH + H+ (R01976, EC 1.1.1.157). Catalysed by 3-hydroxybutyryl-CoA dehydrogenase: IC761_10390, IC761_11305, IC761_33055.
4-Methylcatechol <=> 3-Methyl-cis,cis-hexadienedioate. 4-Methylcatechol + Oxygen <=> 3-Methyl-cis,cis-hexadienedioate (R05299, EC 1.13.11.1). Catalysed by catechol 1,2-dioxygenase: catA, IC761_35380.
3-Methyl-cis,cis-hexadienedioate <=> 3-Methylmuconolactone (R09229, EC 5.5.1.1). Catalysed by muconate cycloisomerase: IC761_03415, IC761_04060.
Adipyl-CoA <=> 5-Carboxy-2-pentenoyl-CoA. Adipyl-CoA + FAD <=> 5-Carboxy-2-pentenoyl-CoA + FADH2 (R06943, EC 1.3.99.-). Catalysed by acyl-CoA dehydrogenase: IC761_22720.
L-Glutamate <=> L-Glutamine. 2 L-Glutamate + NADP+ <=> L-Glutamine + 2-Oxoglutarate + NADPH + H+ (R00114, EC 1.4.1.13). Catalysed by glutamate synthase (NADPH) large chain: gltB; glutamate synthase (NADPH) small chain: IC761_32505.
2-Oxoglutarate <=> Succinyl-CoA. 2-Oxoglutarate + CoA + NAD+ <=> Succinyl-CoA + CO2 + NADH + H+ (R08549, EC 1.2.1.105). Catalysed by 2-oxoglutarate dehydrogenase E1 component: IC761_01920; dihydrolipoyl dehydrogenase: IC761_01935, lpdA; 2-oxoglutarate dehydrogenase E2 component (dihydrolipoamide succinyltransferase): odhB (IC761_01925).
4-Aminobutanoate <=> Succinate semialdehyde. 4-Aminobutanoate + Pyruvate <=> Succinate semialdehyde + L-Alanine (R10178, EC 2.6.1.96). Catalysed by 4-aminobutyrate---pyruvate transaminase: IC761_20600.
L-Glutamate <=> L-Glutamyl-tRNA(Glu). tRNA(Glu) + L-Glutamate + ATP <=> L-Glutamyl-tRNA(Glu) + Diphosphate + AMP (R05578, EC 6.1.1.17). Catalysed by glutamyl-tRNA synthetase: IC761_16930.
(S)-4-Amino-5-oxopentanoate <=> 5-Aminolevulinate. 5-Aminolevulinate <=> (S)-4-Amino-5-oxopentanoate (R02272, EC 5.4.3.8). Catalysed by glutamate-1-semialdehyde 2,1-aminomutase: IC761_08805, IC761_22675.
5-Aminolevulinate <=> Porphobilinogen. 2 5-Aminolevulinate <=> Porphobilinogen + 2 H2O (R00036, EC 4.2.1.24). Catalysed by porphobilinogen synthase: hemB (IC761_16090).
Porphobilinogen <=> Hydroxymethylbilane. 4 Porphobilinogen + H2O <=> Hydroxymethylbilane + 4 Ammonia (R00084, EC 2.5.1.61). Catalysed by hydroxymethylbilane synthase: hemC (IC761_27355).
Hydroxymethylbilane <=> Uroporphyrinogen III. Hydroxymethylbilane <=> Uroporphyrinogen III + H2O (R03165, EC 4.2.1.75). Catalysed by uroporphyrinogen-III synthase: IC761_01330, IC761_11855.
Uroporphyrinogen III <=> Precorrin 2. 2 S-Adenosyl-L-methionine + Uroporphyrinogen III <=> 2 S-Adenosyl-L-homocysteine + Precorrin 2 (R03194, EC 2.1.1.107). Catalysed by uroporphyrin-III C-methyltransferase / precorrin-2 dehydrogenase / sirohydrochlorin ferrochelatase: cobA (IC761_05410); uroporphyrin-III C-methyltransferase: cobA (IC761_23195).
Precorrin 2 <=> Sirohydrochlorin. Precorrin 2 + NAD+ <=> Sirohydrochlorin + NADH + H+ (R03947, EC 1.3.1.76). Catalysed by uroporphyrin-III C-methyltransferase / precorrin-2 dehydrogenase / sirohydrochlorin ferrochelatase: cobA.
Isocitrate <=> Glyoxylate. Isocitrate <=> Succinate + Glyoxylate (R00479, EC 4.1.3.1). Catalysed by isocitrate/methylisocitrate lyase: IC761_27040.
3-Phospho-D-glycerate <=> 3-Phosphonooxypyruvate. 3-Phospho-D-glycerate + NAD+ <=> 3-Phosphonooxypyruvate + NADH + H+ (R01513, EC 1.1.1.95). Catalysed by D-3-phosphoglycerate dehydrogenase / 2-oxoglutarate reductase: serA (IC761_04315), IC761_06460, IC761_07730, IC761_09305, IC761_18055, IC761_23615, IC761_24800, IC761_31105.
D-Fructose 6-phosphate <=> D-Erythrose 4-phosphate. D-Fructose 6-phosphate + Orthophosphate <=> Acetyl phosphate + D-Erythrose 4-phosphate + H2O (R00761, EC 4.1.2.22). Catalysed by xylulose-5-phosphate/fructose-6-phosphate phosphoketolase: IC761_26690.
D-Ribose 5-phosphate <=> 5-Phospho-alpha-D-ribose 1-diphosphate. ATP + D-Ribose 5-phosphate <=> AMP + 5-Phospho-alpha-D-ribose 1-diphosphate (R01049, EC 2.7.6.1). Catalysed by ribose-phosphate pyrophosphokinase: IC761_31400.
D-Lysine <=> 6-Amino-2-oxohexanoate. D-Lysine + 2-Oxo acid <=> 6-Amino-2-oxohexanoate + D-Amino acid (R02851, EC 2.6.1.21). Catalysed by D-alanine transaminase: IC761_32135.
L-Serine <=> O-Acetyl-L-serine. L-Serine + Acetyl-CoA <=> O-Acetyl-L-serine + CoA (R00586, EC 2.3.1.30). Catalysed by serine O-acetyltransferase: IC761_06075, cysE (IC761_13750).
Hydrogen sulfide + O-Acetyl-L-serine <=> Acetate + L-Cysteine. O-Acetyl-L-serine + Hydrogen sulfide <=> L-Cysteine + Acetate (R00897, EC 2.5.1.47). Catalysed by cysteine synthase: cysK (IC761_17590), IC761_18600, cysK (IC761_20355).
L-Serine <=> 5,10-Methylenetetrahydromethanopterin. L-Serine + 5,6,7,8-Tetrahydromethanopterin <=> 5,10-Methylenetetrahydromethanopterin + Glycine + H2O (R09099, EC 2.1.2.1). Catalysed by glycine hydroxymethyltransferase: IC761_16115.
2-Phospho-D-glycerate <=> 3-Phospho-D-glycerate (R01518, EC 5.4.2.11). Catalysed by 2,3-bisphosphoglycerate-dependent phosphoglycerate mutase: IC761_00775.
alpha-D-Glucose 6-phosphate <=> beta-D-Fructose 6-phosphate (R02740, EC 5.3.1.9). Catalysed by transaldolase / glucose-6-phosphate isomerase: IC761_08150.
Homogentisate <=> 4-Maleylacetoacetate. Homogentisate + Oxygen <=> 4-Maleylacetoacetate (R02519, EC 1.13.11.5). Catalysed by homogentisate 1,2-dioxygenase: IC761_02560.
4-Maleylacetoacetate <=> 4-Fumarylacetoacetate (R03181, EC 5.2.1.2). Catalysed by maleylacetoacetate isomerase: maiA (IC761_03550).
Benzene-1,2,4-triol <=> 2-Maleylacetate. Benzene-1,2,4-triol + Oxygen <=> 2-Maleylacetate (R03891, EC 1.13.11.37). Catalysed by hydroxyquinol 1,2-dioxygenase: IC761_17700, IC761_25310.
Benzene-1,2,4-triol <=> 3-Hydroxy-cis,cis-muconate. Benzene-1,2,4-triol + Oxygen <=> 3-Hydroxy-cis,cis-muconate (R04061, EC 1.13.11.37). Catalysed by hydroxyquinol 1,2-dioxygenase: IC761_17700, IC761_25310.
2,5-Dihydroxybenzoate <=> Maleylpyruvate. 2,5-Dihydroxybenzoate + Oxygen <=> Maleylpyruvate (R02656, EC 1.13.11.4). Catalysed by gentisate 1,2-dioxygenase: gtdA (IC761_03545), gtdA (IC761_29945).
3-Fumarylpyruvate <=> Fumarate + Pyruvate. 3-Fumarylpyruvate + H2O <=> Fumarate + Pyruvate (R01085, EC 3.7.1.20). Catalysed by fumarylpyruvate hydrolase: IC761_07870, IC761_11970.
4-Hydroxybenzoate <=> Phenol. 4-Hydroxybenzoate <=> Phenol + CO2 (R01238, EC 4.1.1.61). Catalysed by flavin prenyltransferase: IC761_07175.
Phenol <=> Catechol. Phenol + Oxygen + NADPH + H+ <=> Catechol + NADP+ + H2O (R00815, EC 1.14.13.7). Catalysed by phenol 2-monooxygenase (NADPH): IC761_20115.
3,4-Dihydroxybenzoate <=> 3-Carboxy-cis,cis-muconate. 3,4-Dihydroxybenzoate + Oxygen <=> 3-Carboxy-cis,cis-muconate (R01631, EC 1.13.11.3). Catalysed by protocatechuate 3,4-dioxygenase, alpha subunit: pcaG (IC761_28090), pcaG (IC761_35370); protocatechuate 3,4-dioxygenase, beta subunit: pcaH (IC761_28095), pcaH (IC761_35375).
Formate <=> CO2. Formate + NAD+ <=> H+ + CO2 + NADH (R00519, EC 1.17.1.9). Catalysed by formate dehydrogenase major subunit: fdhF (IC761_23830), fdhF (IC761_28155); formate dehydrogenase iron-sulfur subunit: IC761_23825; formate dehydrogenase subunit delta: IC761_23840; formate dehydrogenase subunit gamma: IC761_23820; formate dehydrogenase beta subunit: IC761_28160.
4-Hydroxybenzoate <=> 3,4-Dihydroxybenzoate. 4-Hydroxybenzoate + Oxygen + NADPH + H+ <=> 3,4-Dihydroxybenzoate + NADP+ + H2O (R01298, EC 1.14.13.2). Catalysed by p-hydroxybenzoate 3-monooxygenase: pobA (IC761_28040), pobA (IC761_33270).
4-Hydroxybenzoate <=> 4-Hydroxybenzoyl-CoA. ATP + 4-Hydroxybenzoate + CoA <=> AMP + Diphosphate + 4-Hydroxybenzoyl-CoA (R01300, EC 6.2.1.27). Catalysed by 4-hydroxybenzoate-CoA ligase: IC761_34625.
Benzoyl-CoA <=> 2,3-Epoxy-2,3-dihydrobenzoyl-CoA. Benzoyl-CoA + NADPH + H+ + Oxygen <=> 2,3-Epoxy-2,3-dihydrobenzoyl-CoA + NADP+ + H2O (R09555, EC 1.14.13.208). Catalysed by benzoyl-CoA 2,3-epoxidase subunit B: boxB (IC761_34605).
4-Hydroxybenzoate <=> 4-Hydroxybenzoyl-CoA. 4-Hydroxybenzoyl-CoA + H2O <=> 4-Hydroxybenzoate + CoA (R01301, EC 3.1.2.23). Catalysed by 4-hydroxybenzoyl-CoA thioesterase: IC761_29930, IC761_33320.
Benzoate <=> Benzoyl-CoA. ATP + Benzoate + CoA <=> AMP + Diphosphate + Benzoyl-CoA (R01422, EC 6.2.1.25). Catalysed by 4-hydroxybenzoate-CoA ligase: IC761_34625; benzoate-CoA ligase: IC761_15165.
2,3-Dihydroxybenzoate <=> 3-Carboxy-2-hydroxymuconate semialdehyde. 2,3-Dihydroxybenzoate + Oxygen <=> 3-Carboxy-2-hydroxymuconate semialdehyde (R01507, EC 1.13.11.14). Catalysed by 2,3-dihydroxy-p-cumate/2,3-dihydroxybenzoate 3,4-dioxygenase: IC761_06720.
2,3-Dihydroxytoluene <=> 2-Hydroxy-6-keto-2,4-heptadienoate. 2,3-Dihydroxytoluene + Oxygen <=> 2-Hydroxy-6-keto-2,4-heptadienoate (R04089, EC 1.13.11.2). Catalysed by catechol 2,3-dioxygenase: IC761_29195, IC761_34915.
6-Hydroxynicotinate <=> 6-Oxo-1,4,5,6-tetrahydronicotinate. 6-Hydroxynicotinate + Reduced ferredoxin <=> 6-Oxo-1,4,5,6-tetrahydronicotinate + Oxidized ferredoxin (R03164, EC 1.3.7.1). Catalysed by 6-hydroxynicotinate reductase: IC761_21960.
6-Oxo-1,4,5,6-tetrahydronicotinate <=> 2-Formylglutarate. 6-Oxo-1,4,5,6-tetrahydronicotinate + 2 H2O <=> 2-Formylglutarate + Ammonia (R07984, EC 3.5.2.18). Catalysed by enamidase: IC761_21920.
Formaldehyde <=> S-(Hydroxymethyl)glutathione. Glutathione + Formaldehyde <=> S-(Hydroxymethyl)glutathione (R06982, EC 4.4.1.22). Catalysed by S-(hydroxymethyl)glutathione synthase: gfa (IC761_10425).
S-(Hydroxymethyl)glutathione <=> S-Formylglutathione. S-(Hydroxymethyl)glutathione + NAD+ <=> S-Formylglutathione + NADH + H+ (R06983, EC 1.1.1.284). Catalysed by S-(hydroxymethyl)glutathione dehydrogenase / alcohol dehydrogenase: IC761_10430, IC761_33585.
S-Formylglutathione <=> Formate. S-Formylglutathione + H2O <=> Formate + Glutathione (R00527, EC 3.1.2.12). Catalysed by S-formylglutathione hydrolase: fghA (IC761_10575).
3-Cresol <=> 2,3-Dihydroxytoluene. 3-Cresol + Oxygen + NADPH + H+ <=> 2,3-Dihydroxytoluene + NADP+ + H2O (R03566, EC 1.14.13.7). Catalysed by phenol 2-monooxygenase (NADPH): IC761_20115.
D-Gluconic acid <=> 6-Phospho-D-gluconate. ATP + D-Gluconic acid <=> ADP + 6-Phospho-D-gluconate (R01737, EC 2.7.1.12). Catalysed by gluconokinase: IC761_08130.
2-Dehydro-3-deoxy-D-gluconate <=> (4S)-4,6-Dihydroxy-2,5-dioxohexanoate. 2-Dehydro-3-deoxy-D-gluconate + NAD+ <=> (4S)-4,6-Dihydroxy-2,5-dioxohexanoate + NADH + H+ (R01542, EC 1.1.1.127). Catalysed by 2-dehydro-3-deoxy-D-gluconate 5-dehydrogenase: IC761_19570.
L-Aspartate 4-semialdehyde <=> (2S,4S)-4-Hydroxy-2,3,4,5-tetrahydrodipicolinate. L-Aspartate 4-semialdehyde + Pyruvate <=> (2S,4S)-4-Hydroxy-2,3,4,5-tetrahydrodipicolinate + H2O (R10147, EC 4.3.3.7). Catalysed by 4-hydroxy-tetrahydrodipicolinate synthase: IC761_04290, IC761_07290, dapA (IC761_08020), IC761_14850, IC761_15925, IC761_16225, IC761_22980, IC761_23005, dapA (IC761_23035), IC761_29175, IC761_29635.
2-Oxohept-3-enedioate <=> 2,4-Dihydroxyhept-2-enedioate. 2-Oxohept-3-enedioate + H2O <=> 2,4-Dihydroxyhept-2-enedioate (R04132, EC 4.2.1.-). Catalysed by 2-oxo-hept-3-ene-1,7-dioate hydratase: hpaH (IC761_24555).
Pimeloyl-CoA <=> 6-Carboxyhex-2-enoyl-CoA. Pimeloyl-CoA + NAD+ <=> 6-Carboxyhex-2-enoyl-CoA + NADH + H+ (R05311, EC 1.3.1.62). Catalysed by pimeloyl-CoA dehydrogenase small subunit: pimD (IC761_05055).
3-Hydroxypimeloyl-CoA <=> 3-Oxopimeloyl-CoA. 3-Hydroxypimeloyl-CoA + NAD+ <=> 3-Oxopimeloyl-CoA + NADH + H+ (R05305, EC 1.1.1.35). Catalysed by 3-hydroxyacyl-CoA dehydrogenase / enoyl-CoA hydratase / 3-hydroxybutyryl-CoA epimerase: IC761_27185, IC761_34140; 3-hydroxyacyl-CoA dehydrogenase: IC761_05035.
Xanthine <=> Urate. Xanthine + NAD+ + H2O <=> Urate + NADH + H+ (R02103, EC 1.17.1.4). Catalysed by xanthine dehydrogenase YagR molybdenum-binding subunit: IC761_24230, IC761_28650; xanthine dehydrogenase YagS FAD-binding subunit: IC761_24235, IC761_28655; xanthine dehydrogenase YagT iron-sulfur-binding subunit: paoA (IC761_24240), IC761_28660.
5-Hydroxyisourate <=> 5-Hydroxy-2-oxo-4-ureido-2,5-dihydro-1H-imidazole-5-carboxylate. 5-Hydroxyisourate + H2O <=> 5-Hydroxy-2-oxo-4-ureido-2,5-dihydro-1H-imidazole-5-carboxylate (R06601, EC 3.5.2.17). Catalysed by 5-hydroxyisourate hydrolase: IC761_23160.
(S)-Allantoin <=> Allantoate. (S)-Allantoin + H2O <=> Allantoate (R02425, EC 3.5.2.5). Catalysed by allantoinase: IC761_07160; allantoinase: puuE (IC761_10690).
Urea <=> HCO3- + Ammonia. Urea + 2 H2O <=> HCO3- + 2 Ammonia (R13420, EC 3.5.1.5). Catalysed by urease subunit alpha: ureC (IC761_05305); urease subunit beta: IC761_05295; urease subunit gamma: IC761_05290.
Ammonia <=> L-Glutamine. ATP + L-Glutamate + Ammonia <=> ADP + Orthophosphate + L-Glutamine (R00253, EC 6.3.1.2). Catalysed by glutamine synthetase: glnA (IC761_16400), IC761_20400, IC761_34655.
Allantoate <=> (S)-Ureidoglycine. Allantoate + H2O <=> (S)-Ureidoglycine + Ammonia + CO2 (R02423, EC 3.5.3.9). Catalysed by allantoate deiminase: IC761_10770.
(S)-Allantoin <=> (R)(-)-Allantoin (R03925, EC 5.1.99.3). Catalysed by allantoin racemase: IC761_13805, IC761_23105.
Urate <=> 5-Hydroxyisourate. Urate + NADH + H+ + Oxygen <=> 5-Hydroxyisourate + NAD+ + H2O (R09514, EC 1.14.13.113). Catalysed by FAD-dependent urate hydroxylase: IC761_22925.
Acrylic acid <=> Propenoyl-CoA. Acetyl-CoA + Acrylic acid <=> Acetate + Propenoyl-CoA (R05509, EC 2.8.3.12). Catalysed by glutaconate CoA-transferase, subunit A: IC761_04745; glutaconate CoA-transferase, subunit B: IC761_04740.
Acrylic acid <=> Acrylamide. Acrylic acid + Ammonia <=> Acrylamide + H2O (R05551, EC 3.5.1.4). Catalysed by amidase: IC761_02775, IC761_02975, IC761_08270, IC761_10800, IC761_24820, IC761_29240, IC761_33580, IC761_35150.
Acrylamide <=> Acrylonitrile. Acrylamide <=> Acrylonitrile + H2O (R05379, EC 4.2.1.84). Catalysed by nitrile hydratase subunit alpha: nthA (IC761_18360); nitrile hydratase subunit beta: nthB (IC761_18365).
3'-Phosphoadenylyl sulfate <=> Adenylyl sulfate. 3'-Phosphoadenylyl sulfate + H2O <=> Adenylyl sulfate + Orthophosphate (R00508, EC 3.1.3.7). Catalysed by 3'(2'), 5'-bisphosphate nucleotidase: IC761_28865.
Sulfite <=> Sulfate. Sulfite + H2O + 2 Ferricytochrome c <=> Sulfate + 2 Ferrocytochrome c + 2 H+ (R00528, EC 1.8.2.1). Catalysed by sulfite dehydrogenase (cytochrome) subunit B: IC761_29080; sulfite dehydrogenase (cytochrome) subunit A: IC761_29075.
O-Succinyl-L-homoserine + Hydrogen sulfide <=> L-Homocysteine + Succinate (R01288, EC 2.5.1.-). Catalysed by O-succinylhomoserine sulfhydrylase: IC761_34500.
3-Oxoadipate <=> 2-Maleylacetate. 3-Oxoadipate + NAD+ <=> 2-Maleylacetate + NADH + H+ (R02988, EC 1.3.1.32). Catalysed by maleylacetate reductase: IC761_17715, IC761_35030.
3-Oxoadipate <=> 2-Maleylacetate. 3-Oxoadipate + NADP+ <=> 2-Maleylacetate + NADPH + H+ (R02989, EC 1.3.1.32). Catalysed by maleylacetate reductase: IC761_17715, IC761_35030.
Methanethiol <=> Dimethyl sulfide. S-Adenosyl-L-methionine + Methanethiol <=> S-Adenosyl-L-homocysteine + Dimethyl sulfide (R11546, EC 2.1.1.334). Catalysed by methanethiol S-methyltransferase: IC761_04600, IC761_33850.
Anthranilate <=> Anthraniloyl-CoA. ATP + Anthranilate + CoA <=> AMP + Diphosphate + Anthraniloyl-CoA (R00982, EC 6.2.1.32). Catalysed by 2-aminobenzoate-CoA ligase: IC761_11365.
Anthraniloyl-CoA <=> 2-Amino-5-oxocyclohex-1-enecarbonyl-CoA. Anthraniloyl-CoA + Oxygen + 2 NADH + 2 H+ <=> 2-Amino-5-oxocyclohex-1-enecarbonyl-CoA + H2O + 2 NAD+ (R03998, EC 1.14.13.40). Catalysed by anthraniloyl-CoA monooxygenase: IC761_11340.
Anthraniloyl-CoA <=> 2-Amino-5-oxocyclohex-1-enecarbonyl-CoA. Anthraniloyl-CoA + Oxygen + 2 NADPH + 2 H+ <=> 2-Amino-5-oxocyclohex-1-enecarbonyl-CoA + H2O + 2 NADP+ (R03999, EC 1.14.13.40). Catalysed by anthraniloyl-CoA monooxygenase: IC761_11340.
Thiosulfate <=> Sulfite. Thiosulfate + Cyanide ion <=> Sulfite + Thiocyanate (R01931, EC 2.8.1.1). Catalysed by thiosulfate/3-mercaptopyruvate sulfurtransferase: sseA (IC761_08490), IC761_12920, IC761_26495.
Parapyruvate <=> Pyruvate. Parapyruvate <=> 2 Pyruvate (R00008, EC 4.1.3.17). Catalysed by 4-hydroxy-4-methyl-2-oxoglutarate aldolase: IC761_21840, IC761_30295.
D-Glucose 1-phosphate <=> UDP-glucose. UTP + D-Glucose 1-phosphate <=> Diphosphate + UDP-glucose (R00289, EC 2.7.7.9). Catalysed by UTP--glucose-1-phosphate uridylyltransferase: galU (IC761_05550).
UDP-glucose <=> UDP-glucuronate. UDP-glucose + H2O + 2 NAD+ <=> UDP-glucuronate + 2 NADH + 2 H+ (R00286, EC 1.1.1.22). Catalysed by UDPglucose 6-dehydrogenase: IC761_03995, IC761_27645.
4-Carboxy-4-hydroxy-2-oxoadipate <=> Pyruvate + Oxaloacetate. 4-Carboxy-4-hydroxy-2-oxoadipate <=> Oxaloacetate + Pyruvate (R00350, EC 4.1.3.17). Catalysed by 4-hydroxy-4-methyl-2-oxoglutarate aldolase: IC761_21840, IC761_30295.
O-Phospho-L-serine <=> L-Serine. O-Phospho-L-serine + H2O <=> L-Serine + Orthophosphate (R00582, EC 3.1.3.3). Catalysed by phosphoserine phosphatase: serB (IC761_09520).
Ethanol <=> Acetaldehyde. Ethanol + NAD+ <=> Acetaldehyde + NADH + H+ (R00754, EC 1.1.1.1). Catalysed by S-(hydroxymethyl)glutathione dehydrogenase / alcohol dehydrogenase: IC761_10430, IC761_33585; alcohol dehydrogenase, propanol-preferring: IC761_20755, IC761_25385.
D-Fructose 1-phosphate <=> Glycerone phosphate. D-Fructose 1-phosphate <=> Glycerone phosphate + D-Glyceraldehyde (R02568, EC 4.1.2.13). Catalysed by fructose-bisphosphate aldolase, class I: IC761_05665; fructose-bisphosphate aldolase, class II: IC761_05670, IC761_26365.
D-Glucose 1-phosphate <=> alpha-D-Glucose. D-Glucose 1-phosphate + H2O <=> alpha-D-Glucose + Orthophosphate (R00947, EC 3.1.3.10). Catalysed by glucose-1-phosphatase: IC761_16980.
alpha-D-Glucose <=> beta-D-Glucose (R01602, EC 5.1.3.3). Catalysed by aldose 1-epimerase: IC761_23480.
beta-D-Glucose <=> D-Glucono-1,5-lactone. beta-D-Glucose + NAD+ <=> D-Glucono-1,5-lactone + NADH + H+ (R01520, EC 1.1.1.47). Catalysed by glucose 1-dehydrogenase: IC761_05915, IC761_07770.
D-Glucono-1,5-lactone <=> D-Gluconic acid. D-Glucono-1,5-lactone + H2O <=> D-Gluconic acid (R01519, EC 3.1.1.17). Catalysed by gluconolactonase: IC761_08445, IC761_09835, IC761_24620, IC761_25235.
beta-D-Glucose <=> D-Glucono-1,5-lactone. beta-D-Glucose + NADP+ <=> D-Glucono-1,5-lactone + NADPH + H+ (R01521, EC 1.1.1.47). Catalysed by glucose 1-dehydrogenase: IC761_05915, IC761_07770.
beta-D-Glucose <=> beta-D-Glucose 6-phosphate. ATP + beta-D-Glucose <=> ADP + beta-D-Glucose 6-phosphate (R01600, EC 2.7.1.2). Catalysed by glucokinase: glk (IC761_18100).
alpha-D-Glucose <=> alpha-D-Glucose 6-phosphate. ATP + alpha-D-Glucose <=> ADP + alpha-D-Glucose 6-phosphate (R01786, EC 2.7.1.2). Catalysed by glucokinase: glk.
D-Glucose 1-phosphate <=> alpha-D-Glucose 6-phosphate (R00959, EC 5.4.2.2). Catalysed by phosphoglucomutase: IC761_27410; phosphomannomutase / phosphoglucomutase: IC761_04010.
4-Methoxybenzoate <=> 4-Hydroxybenzoate. 4-Methoxybenzoate + Reduced acceptor + Oxygen <=> 4-Hydroxybenzoate + Formaldehyde + Acceptor + H2O (R01306, EC 1.14.99.15). Catalysed by 4-methoxybenzoate monooxygenase (O-demethylating): IC761_34775.
Benzoyl phosphate <=> Benzoate. Benzoyl phosphate + H2O <=> Benzoate + Orthophosphate (R01421, EC 3.6.1.7). Catalysed by acylphosphatase: IC761_15060.
Pyridoxamine <=> Pyridoxal. Pyridoxamine + H2O + Oxygen <=> Pyridoxal + Ammonia + Hydrogen peroxide (R01710, EC 1.4.3.5). Catalysed by pyridoxamine 5'-phosphate oxidase: pdxH (IC761_26130).
Pyridoxine <=> Pyridoxal. Pyridoxine + Oxygen <=> Pyridoxal + Hydrogen peroxide (R01711, EC 1.4.3.5). Catalysed by pyridoxamine 5'-phosphate oxidase: pdxH.
L-Homoserine <=> O-Phospho-L-homoserine. ATP + L-Homoserine <=> ADP + O-Phospho-L-homoserine (R01771, EC 2.7.1.39). Catalysed by homoserine kinase type II: IC761_04835.
O-Phospho-L-homoserine <=> L-Threonine. O-Phospho-L-homoserine + H2O <=> L-Threonine + Orthophosphate (R01466, EC 4.2.3.1). Catalysed by threonine synthase: IC761_17135, IC761_28970, IC761_34030.
L-Threonine <=> Glycine. L-Threonine <=> Glycine + Acetaldehyde (R00751, EC 4.1.2.48). Catalysed by threonine aldolase: IC761_13060, IC761_13525.

The pathway described above: Microbial metabolism in diverse environments - Bradyrhizobium commune
KEGG pathway bcou01120
